A KEGG organism pathway
Organism: Helicobacter pylori Sat464 (Prokaryotes > Bacteria > Campylobacterota > Helicobacter)
Genes are placed on KEGG's reference pathway by orthology. The organism may not use every step.

[Genes]
secD (HPSAT_07555): preprotein translocase subunit SecD [K03072]
secF (HPSAT_07560): preprotein translocase subunit SecF [K03074]
secE (HPSAT_05805): preprotein translocase subunit SecE [K03073]
secG (HPSAT_06060): preprotein translocase subunit SecG [K03075]
secY (HPSAT_06285): preprotein translocase subunit SecY [K03076]
yajC (HPSAT_07550): preprotein translocase subunit YajC [K03210]
HPSAT_06960: putative inner membrane protein translocase component YidC [K03217]
HPSAT_02855: preprotein translocase subunit SecA [K03070; EC 7.4.2.8]
HPSAT_02975: cell division protein (ftsY) [K03110]
HPSAT_05545: signal recognition particle protein [K03106; EC 3.6.5.4]
HPSAT_01590: Sec-independent protein translocase protein tatA/E-like protein [K03116]
HPSAT_01945: sec-independent translocase [K03117]
HPSAT_01940: twin arginine-targeting protein translocase TatC [K03118]
HPSAT_04355: vacuolating cytotoxin A [K11028]
HPSAT_06800: type IV secretion system ATPase [K03196; EC 7.4.2.8]
HPSAT_04155: cag pathogenicity island protein cag alpha [K03196; EC 7.4.2.8]

The pathway described above: Bacterial secretion system - Helicobacter pylori Sat464
KEGG pathway hpt03070
Class: Environmental Information Processing > Membrane transport
